One subsystem of iJV803_M_album_BG8_GEM (juanvillada/iJV803), a genome-scale metabolic model of an organism or community that the file does not name: 6 reactions and 3 genes.
The model file names no subsystems; reactions are grouped by the subsystem or pathway that their identifiers have in BiGG, VMH, KEGG or MetaCyc, so a group may be only a fragment of its pathway.

1. hydroxycinnamoyl-CoA:anthocyanidin 3,5-diglucoside, EC 2.3.1.153
   4-Coumaroyl-CoA-c + Pelargonin-c ⇌ CoA-c + Pelargonidin-3-O-beta-D-glucoside-5-O-6-coumaroyl-beta-D-glucoside-c  (cytosol)
   Genes: Malb_3937 or Malb_3725 or Malb_3755

2. hydroxycinnamoyl-CoA:anthocyanidin 3,5-diglucoside, EC 2.3.1.153
   Caffeoyl-CoA-c + Cyanin-c ⇌ CoA-c + Cyanidin-3-glucoside-5-caffeoylglucoside-c  (cytosol)
   Genes: Malb_3755 or Malb_3725 or Malb_3937

3. hydroxycinnamoyl-CoA:anthocyanidin 3,5-diglucoside, EC 2.3.1.153
   Caffeoyl-CoA-c + Delphin-c ⇌ CoA-c + Delphinidin-3-glucoside-5-caffoyl-glucoside-c  (cytosol)
   Genes: Malb_3937 or Malb_3725 or Malb_3755

4. hydroxycinnamoyl-CoA:anthocyanidin 3,5-diglucoside, EC 2.3.1.153
   4-Coumaroyl-CoA-c + Delphin-c ⇌ CoA-c + Delphinidin-3-O-beta-D-glucoside-5-O-6-coumaroyl-beta-D-glucoside-c  (cytosol)
   Genes: Malb_3755 or Malb_3725 or Malb_3937

5. hydroxycinnamoyl-CoA:anthocyanidin 3,5-diglucoside, EC 2.3.1.153
   Pelargonin-c + Caffeoyl-CoA-c ⇌ CoA-c + Pelargonidin-3-glucoside-5-caffeoylglucoside-c  (cytosol)
   Genes: Malb_3725 or Malb_3755 or Malb_3937

6. hydroxycinnamoyl-CoA:anthocyanidin 3,5-diglucoside, EC 2.3.1.153
   4-Coumaroyl-CoA-c + Cyanin-c ⇌ CoA-c + Cyanidin-3-O-beta-D-glucoside-5-O-6-coumaroyl-beta-D-glucoside-c  (cytosol)
   Genes: Malb_3937 or Malb_3725 or Malb_3755

Subsystem: Anthocyanin biosynthesis